L_lactis_310 (DriesClose/Validation-PaRMMoSaHN): 3-methylbutanol biosynthesis (engineered)
Organism: an organism or community that the file does not name
25 reactions and 10 genes.

- NAD + Ethanol <=> H+ + NADH + Acetaldehyde in the cytosol. Ethanol:NAD+ oxidoreductase (EC 1.1.1.1), encoded by MAHDIM_12250. KEGG R00754; MetaNetX MNXR95725.
- NAD + D-erythro-3-Methylmalate => CO2 + NADH + 2-Oxobutyrate in the cytosol. (2R,3S)-3-methylmalate:NAD+ oxidoreductase (EC 1.1.1.85), encoded by MAHDIM_03780 or MAHDIM_06870. KEGG R00994; MetaNetX MNXR106779.
- NAD + Glycerol <=> H+ + NADH + D-Glyceraldehyde in the cytosol. Glycerol:NAD+ oxidoreductase (EC 1.1.1.1), encoded by MAHDIM_01965 or MAHDIM_02315 or MAHDIM_10890 or MAHDIM_12250. KEGG R01036; MetaNetX MNXR95709.
- H2O + Acetyl-CoA + 3-Methyl-2-oxobutanoate => H+ + CoA + 2-Isopropylmalate in the cytosol. acetyl-CoA:3-methyl-2-oxobutanoate C-acetyltransferase (thioester-hydrolysing, carboxymethyl-forming) (EC 2.3.3.13, 4.1.3.12), encoded by MAHDIM_06865. KEGG R01213; MetaNetX MNXR100879.
- 2-Isopropylmalate <=> H2O + 2-Isopropylmaleate in the cytosol. 2-Isopropylmalate hydro-lyase (EC 4.2.1.33), encoded by MAHDIM_06875 and MAHDIM_06880. KEGG R03968; MetaNetX MNXR100826.
- 3-Isopropylmalate <=> H2O + 2-Isopropylmaleate in the cytosol. 3-Isopropylmalate hydro-lyase (EC 4.2.1.33), encoded by MAHDIM_06875 and MAHDIM_06880. KEGG R04001; MetaNetX MNXR100827.
- 2-Isopropylmalate <=> 3-Isopropylmalate in the cytosol. 3-isopropylmalate dehydratase (EC 4.2.1.33), encoded by MAHDIM_06875 and MAHDIM_06880. KEGG R10170; MetaNetX MNXR113536.
- NAD + 3-Isopropylmalate <=> H+ + NADH + 2-isopropyl-3-oxosuccinate in the cytosol. 3-Isopropylmalate:NAD+ oxidoreductase (EC 1.1.1.85), encoded by MAHDIM_03780 or MAHDIM_06870. KEGG R04426; MetaNetX MNXR100878.
- NAD + 3-Isopropylmalate => CO2 + NADH + 4MOP in the cytosol. 3-isopropylmalate dehydrogenase (EC 1.1.1.85), encoded by MAHDIM_03780 or MAHDIM_06870. KEGG R10052; MetaNetX MNXR113436.
- NAD + Retinol <=> H+ + NADH + Retinal in the cytosol. Retinol:NAD+ oxidoreductase (EC 1.1.1.1), encoded by MAHDIM_00735 or MAHDIM_12250. KEGG R02124; MetaNetX MNXR103439.
- H+ + NADH + Propanal <=> NAD + Optal in the cytosol. Propane-1,3-diol:NAD+ 1-oxidoreductase (EC 1.1.1.1), encoded by MAHDIM_12250. KEGG R02377; MetaNetX MNXR95727.
- NAD + 2-phenylethanol <=> H+ + NADH + alpha-Tolualdehyde in the cytosol. Phenylethylalcohol:NAD+ oxidoreductase (EC 1.1.1.1), encoded by MAHDIM_12250. KEGG R02611; MetaNetX MNXR95722.
- H+ + 3MOP => CO2 + 2-Methylbutanal in the cytosol. (3S)-3-Methyl-2-oxopentanoate carboxy-lyase (EC 4.1.1.72), no gene assigned. KEGG R03894; MetaNetX MNXR94925.
- NAD + Tyrosol <=> H+ + NADH + 4-Hydroxyphenylacetaldehyde in the cytosol. 4-Hydroxyphenylethanol:NAD+ oxidoreductase (EC 1.1.1.1), encoded by MAHDIM_12250. KEGG R04304; MetaNetX MNXR108795.
- NAD + 5beta-Cholestane-3alpha,7alpha,26-triol <=> H+ + NADH + 3alpha,7alpha-Dihydroxy-5beta-cholestan-26-al in the cytosol. rxn03282 (EC 1.1.1.1), encoded by MAHDIM_12250. KEGG R04805; MetaNetX MNXR109129.
- NAD + 3,4-Dihydroxyphenylethyleneglycol <=> H+ + NADH + 3,4-Dihydroxymandelaldehyde in the cytosol. 3,4-Dihydroxyphenylethyleneglycol:NAD+ oxidoreductase (EC 1.1.1.1), encoded by MAHDIM_12250. KEGG R04880; MetaNetX MNXR94833.
- NAD + Isoamyl alcohol <=> H+ + NADH + 3-Methylbutanal in the cytosol. 3-Methylbutanol:NAD(P) oxidoreductase (EC 1.1.1.1), encoded by MAHDIM_12250. MetaNetX MNXR95720.
- NAD + 1-Naphthalenemethanol <=> H+ + NADH + 1-Naphthaldehyde in the cytosol. 1-hydroxymethylnaphthalene:NAD+ oxidoreductase (EC 1.1.1.1), encoded by MAHDIM_12250. KEGG R06917; MetaNetX MNXR110642.
- NAD + (2-Naphthyl)methanol <=> H+ + NADH + 2-Naphthaldehyde in the cytosol. (2-naphthyl)methanol:NAD+ oxidoreductase (EC 1.1.1.1), encoded by MAHDIM_12250. KEGG R06927; MetaNetX MNXR110652.
- H+ + NADH + Chloral hydrate => H2O + NAD + Trichloroethanol in the cytosol. Trichloroethanol:NAD+ oxidoreductase (EC 1.1.1.1), encoded by MAHDIM_12250. KEGG R07105; MetaNetX MNXR110813.
- H+ + NADH + Aldophosphamide <=> NAD + Alcophosphamide in the cytosol. alcophosphamide:NAD+ oxidoreductase (EC 1.1.1.1), encoded by MAHDIM_12250. KEGG R08281; MetaNetX MNXR111836.
- NAD + 2-Phenyl-1,3-propanediol monocarbamate <=> H+ + NADH + 3-Carbamoyl-2-phenylpropionaldehyde in the cytosol. 2-phenyl-1,3-propanediol monocarbamate:NAD+ oxidoreductase (EC 1.1.1.1), encoded by MAHDIM_12250. KEGG R08306; MetaNetX MNXR111858.
- NAD + 4-Hydroxy-5-phenyltetrahydro-1,3-oxazin-2-one <=> H+ + NADH + 5-Phenyl-1,3-oxazinane-2,4-dione in the cytosol. 4-hydroxy-5-phenyltetrahydro-1,3-oxazin-2-one:NAD+ oxidoreductase (EC 1.1.1.1), encoded by MAHDIM_12250. KEGG R08310; MetaNetX MNXR111862.
- NAD + trans-3-Chloro-2-propene-1-ol <=> H+ + NADH + 3-Chloroallyl aldehyde in the cytosol. trans-3-Chloro-2-propene-1-ol:NAD+ oxidoreductase (EC 1.1.1.1), encoded by MAHDIM_12250. KEGG R05233; MetaNetX MNXR109409.
- NAD + cis-3-Chloro-2-propene-1-ol <=> H+ + NADH + cis-3-Chloroallyl aldehyde in the cytosol. cis-3-Chloro-2-propene-1-ol:NAD+ oxidoreductase (EC 1.1.1.1), encoded by MAHDIM_12250. KEGG R05234; MetaNetX MNXR109410.

Genes: MAHDIM_12250, MAHDIM_03780, MAHDIM_06870, MAHDIM_01965, MAHDIM_02315, MAHDIM_10890, MAHDIM_06865, MAHDIM_00735, MAHDIM_06875, MAHDIM_06880